Pathway: Metabolic pathways - Bradyrhizobium barranii subsp. barranii (part 2 of 10)
KEGG pathway bban01100
Organism: Bradyrhizobium barranii subsp. barranii (Prokaryotes > Bacteria > Alphaproteobacteria > Bradyrhizobium)
The steps and any description are KEGG's general ones. This genome's genes are matched to them by orthology.

## Tetrahydrofolate biosynthesis, GTP => THF (module M00126, complete in this genome)
7) 7,8-Dihydroneopterin <=> 6-(Hydroxymethyl)-7,8-dihydropterin. 7,8-Dihydroneopterin <=> Glycolaldehyde + 6-(Hydroxymethyl)-7,8-dihydropterin (R03504, EC 4.1.2.25). Catalysed by 7,8-dihydroneopterin aldolase/epimerase/oxygenase: folB (J4G43_017390).
8) 6-(Hydroxymethyl)-7,8-dihydropterin <=> 6-Hydroxymethyl-7,8-dihydropterin diphosphate. ATP + 6-(Hydroxymethyl)-7,8-dihydropterin <=> AMP + 6-Hydroxymethyl-7,8-dihydropterin diphosphate (R03503, EC 2.7.6.3). Catalysed by 2-amino-4-hydroxy-6-hydroxymethyldihydropteridine diphosphokinase: folK (J4G43_017385).
9) From the product of step 7: 6-(Hydroxymethyl)-7,8-dihydropterin <=> Dihydropteroate. 6-(Hydroxymethyl)-7,8-dihydropterin + 4-Aminobenzoate <=> Dihydropteroate + H2O (R03066, EC 2.5.1.15). Catalysed by dihydropteroate synthase: folP (J4G43_017395).
10) From the product of step 8: 6-Hydroxymethyl-7,8-dihydropterin diphosphate <=> Dihydropteroate. 6-Hydroxymethyl-7,8-dihydropterin diphosphate + 4-Aminobenzoate <=> Diphosphate + Dihydropteroate (R03067, EC 2.5.1.15). Catalysed by dihydropteroate synthase: folP.
11) Dihydropteroate <=> Dihydrofolate. ATP + Dihydropteroate + L-Glutamate <=> ADP + Orthophosphate + Dihydrofolate (R02237, EC 6.3.2.12, 6.3.2.17). Catalysed by dihydrofolate synthase / folylpolyglutamate synthase: J4G43_000470.
12) Dihydrofolate <=> Tetrahydrofolate. Tetrahydrofolate + NAD+ <=> Dihydrofolate + NADH + H+ (R00936, EC 1.5.1.3). Catalysed by dihydrofolate reductase: J4G43_038690. Alternatively: Tetrahydrofolate + NADP+ <=> Dihydrofolate + NADPH + H+ (R00939, EC 1.5.1.3). Catalysed by dihydrofolate reductase: J4G43_038690.

## Pentose phosphate pathway (Pentose phosphate cycle) (module M00004, complete in this genome)
1) beta-D-Glucose 6-phosphate <=> D-Glucono-1,5-lactone 6-phosphate. beta-D-Glucose 6-phosphate + NADP+ <=> D-Glucono-1,5-lactone 6-phosphate + NADPH + H+ (R02736, EC 1.1.1.363, 1.1.1.49). Catalysed by glucose-6-phosphate 1-dehydrogenase: zwf (J4G43_010590), zwf (J4G43_041610). Alternatively: beta-D-Glucose 6-phosphate + NAD+ <=> D-Glucono-1,5-lactone 6-phosphate + NADH + H+ (R10907, EC 1.1.1.363). Catalysed by glucose-6-phosphate 1-dehydrogenase: zwf.
2) D-Glucono-1,5-lactone 6-phosphate <=> 6-Phospho-D-gluconate. D-Glucono-1,5-lactone 6-phosphate + H2O <=> 6-Phospho-D-gluconate (R02035, EC 3.1.1.31). Catalysed by 6-phosphogluconolactonase: pgl (J4G43_041615); 6-phosphogluconolactonase: J4G43_003410.
3) 6-Phospho-D-gluconate <=> D-Ribulose 5-phosphate. 6-Phospho-D-gluconate + NADP+ <=> D-Ribulose 5-phosphate + CO2 + NADPH + H+ (R01528, EC 1.1.1.44). Catalysed by 6-phosphogluconate dehydrogenase: gnd (J4G43_010595), gnd (J4G43_041605). Alternatively: 6-Phospho-D-gluconate + NAD+ <=> D-Ribulose 5-phosphate + CO2 + NADH + H+ (R10221, EC 1.1.1.343). Catalysed by 6-phosphogluconate dehydrogenase: gnd.
4) D-Ribulose 5-phosphate <=> D-Xylulose 5-phosphate. Reaction R01529 (rpe), as in step 13 of module M00165.
5) From the product of step 3: D-Ribulose 5-phosphate <=> D-Ribose 5-phosphate. Reaction R01056 (rpiA, rpiB), as in step 12 of module M00165.
6) D-Ribose 5-phosphate + D-Xylulose 5-phosphate <=> Sedoheptulose 7-phosphate + D-Glyceraldehyde 3-phosphate. Reaction R01641 (tkt), as in step 11 of module M00165.
7) Sedoheptulose 7-phosphate + D-Glyceraldehyde 3-phosphate <=> D-Erythrose 4-phosphate + D-Fructose 6-phosphate. Reaction R08575 (tal, J4G43_041600), as in step 9 of module M00165.
8) D-Erythrose 4-phosphate + D-Xylulose 5-phosphate <=> D-Fructose 6-phosphate + D-Glyceraldehyde 3-phosphate. Reaction R01067 (tkt), as in step 7 of module M00165.
9) D-Fructose 6-phosphate <=> alpha-D-Glucose 6-phosphate. alpha-D-Glucose 6-phosphate <=> D-Fructose 6-phosphate (R13199, EC 5.3.1.9). Catalysed by transaldolase / glucose-6-phosphate isomerase: J4G43_041600.
10) alpha-D-Glucose 6-phosphate <=> beta-D-Glucose 6-phosphate (R02739, EC 5.3.1.9). Catalysed by transaldolase / glucose-6-phosphate isomerase: J4G43_041600.

## Valine/isoleucine biosynthesis, pyruvate => valine / 2-oxobutanoate => isoleucine (module M00019, complete in this genome)
1) Pyruvate <=> (S)-2-Acetolactate. (S)-2-Acetolactate + CO2 <=> 2 Pyruvate (R00226, EC 2.2.1.6). Catalysed by acetolactate synthase I/II/III large subunit: J4G43_011295, J4G43_016935, J4G43_022760, J4G43_038655, J4G43_041950; acetolactate synthase I/III small subunit: ilvN (J4G43_038645).
2) (S)-2-Acetolactate <=> 3-Hydroxy-3-methyl-2-oxobutanoic acid (R05071, EC 1.1.1.86). Catalysed by ketol-acid reductoisomerase: ilvC (J4G43_038625).
3) 3-Hydroxy-3-methyl-2-oxobutanoic acid => (R)-2,3-Dihydroxy-3-methylbutanoate. (R)-2,3-Dihydroxy-3-methylbutanoate + NADP+ <=> 3-Hydroxy-3-methyl-2-oxobutanoic acid + NADPH + H+ (R04440, EC 1.1.1.86). Catalysed by ketol-acid reductoisomerase: ilvC.
Alternative to steps 2-3: (S)-2-Acetolactate => (R)-2,3-Dihydroxy-3-methylbutanoate. (R)-2,3-Dihydroxy-3-methylbutanoate + NADP+ <=> (S)-2-Acetolactate + NADPH + H+ (R04439, EC 1.1.1.86). Catalysed by ketol-acid reductoisomerase: ilvC.
4) (R)-2,3-Dihydroxy-3-methylbutanoate <=> 3-Methyl-2-oxobutanoic acid. (R)-2,3-Dihydroxy-3-methylbutanoate <=> 3-Methyl-2-oxobutanoic acid + H2O (R04441, EC 4.2.1.9). Catalysed by dihydroxy-acid dehydratase: ilvD (J4G43_027295), ilvD (J4G43_028775), J4G43_036495.
5) 3-Methyl-2-oxobutanoic acid <=> L-Valine. L-Valine + 2-Oxoglutarate <=> 3-Methyl-2-oxobutanoic acid + L-Glutamate (R01214, EC 2.6.1.42). Catalysed by branched-chain amino acid aminotransferase: J4G43_008600, J4G43_050510.
6) New starting compound: 2-Oxobutanoate <=> (S)-2-Aceto-2-hydroxybutanoate. Pyruvate + 2-Oxobutanoate <=> (S)-2-Aceto-2-hydroxybutanoate + CO2 (R08648, EC 2.2.1.6). Catalysed by acetolactate synthase I/II/III large subunit: J4G43_011295, J4G43_016935, J4G43_022760, J4G43_038655, J4G43_041950; acetolactate synthase I/III small subunit: ilvN.
7) (S)-2-Aceto-2-hydroxybutanoate <=> (R)-3-Hydroxy-3-methyl-2-oxopentanoate (R05069, EC 1.1.1.86). Catalysed by ketol-acid reductoisomerase: ilvC.
8) (R)-3-Hydroxy-3-methyl-2-oxopentanoate => (R)-2,3-Dihydroxy-3-methylpentanoate. (R)-2,3-Dihydroxy-3-methylpentanoate + NADP+ <=> (R)-3-Hydroxy-3-methyl-2-oxopentanoate + NADPH + H+ (R05068, EC 1.1.1.86). Catalysed by ketol-acid reductoisomerase: ilvC.
9) (R)-2,3-Dihydroxy-3-methylpentanoate <=> (S)-3-Methyl-2-oxopentanoic acid. (R)-2,3-Dihydroxy-3-methylpentanoate <=> (S)-3-Methyl-2-oxopentanoic acid + H2O (R05070, EC 4.2.1.9). Catalysed by dihydroxy-acid dehydratase: ilvD, J4G43_036495.
10) (S)-3-Methyl-2-oxopentanoic acid <=> L-Isoleucine. L-Isoleucine + 2-Oxoglutarate <=> (S)-3-Methyl-2-oxopentanoic acid + L-Glutamate (R02199, EC 2.6.1.42). Catalysed by branched-chain amino acid aminotransferase: J4G43_008600, J4G43_050510.

## De novo purine biosynthesis, PRPP + glutamine => IMP (module M00048, complete in this genome)
1) 5-Phospho-alpha-D-ribose 1-diphosphate + L-Glutamine <=> 5-Phosphoribosylamine. 5-Phosphoribosylamine + Diphosphate + L-Glutamate <=> L-Glutamine + 5-Phospho-alpha-D-ribose 1-diphosphate + H2O (R01072, EC 2.4.2.14). Catalysed by amidophosphoribosyltransferase: purF (J4G43_022935).
2) 5-Phosphoribosylamine <=> 5'-Phosphoribosylglycinamide. ATP + 5-Phosphoribosylamine + Glycine <=> ADP + Orthophosphate + 5'-Phosphoribosylglycinamide (R04144, EC 6.3.4.13). Catalysed by phosphoribosylamine---glycine ligase: purD (J4G43_008390).
3) 5'-Phosphoribosylglycinamide <=> 5'-Phosphoribosyl-N-formylglycinamide. 10-Formyltetrahydrofolate + 5'-Phosphoribosylglycinamide <=> Tetrahydrofolate + 5'-Phosphoribosyl-N-formylglycinamide (R04325, EC 2.1.2.2). Catalysed by phosphoribosylglycinamide formyltransferase 1: purN (J4G43_023425).
4) 5'-Phosphoribosyl-N-formylglycinamide <=> 2-(Formamido)-N1-(5'-phosphoribosyl)acetamidine. ATP + 5'-Phosphoribosyl-N-formylglycinamide + L-Glutamine + H2O <=> ADP + Orthophosphate + 2-(Formamido)-N1-(5'-phosphoribosyl)acetamidine + L-Glutamate (R04463, EC 6.3.5.3). Catalysed by phosphoribosylformylglycinamidine synthase subunit PurS: purS (J4G43_034310); phosphoribosylformylglycinamidine synthase subunit PurQ / glutaminase: purQ (J4G43_034300); phosphoribosylformylglycinamidine synthase subunit PurL: purL (J4G43_034275).
5) 2-(Formamido)-N1-(5'-phosphoribosyl)acetamidine <=> Aminoimidazole ribotide. ATP + 2-(Formamido)-N1-(5'-phosphoribosyl)acetamidine <=> ADP + Orthophosphate + Aminoimidazole ribotide (R04208, EC 6.3.3.1). Catalysed by phosphoribosylformylglycinamidine cyclo-ligase: purM (J4G43_023420).
6) Aminoimidazole ribotide <=> 5-Carboxyamino-1-(5-phospho-D-ribosyl)imidazole. ATP + Aminoimidazole ribotide + HCO3- <=> ADP + Orthophosphate + 5-Carboxyamino-1-(5-phospho-D-ribosyl)imidazole (R07404, EC 6.3.4.18). Catalysed by 5-(carboxyamino)imidazole ribonucleotide synthase: J4G43_009840.
7) 5-Carboxyamino-1-(5-phospho-D-ribosyl)imidazole <=> 1-(5-Phospho-D-ribosyl)-5-amino-4-imidazolecarboxylate (R07405, EC 5.4.99.18). Catalysed by 5-(carboxyamino)imidazole ribonucleotide mutase: purE (J4G43_009845).
8) 1-(5-Phospho-D-ribosyl)-5-amino-4-imidazolecarboxylate <=> 1-(5'-Phosphoribosyl)-5-amino-4-(N-succinocarboxamide)-imidazole. ATP + 1-(5-Phospho-D-ribosyl)-5-amino-4-imidazolecarboxylate + L-Aspartate <=> ADP + Orthophosphate + 1-(5'-Phosphoribosyl)-5-amino-4-(N-succinocarboxamide)-imidazole (R04591, EC 6.3.2.6). Catalysed by phosphoribosylaminoimidazole-succinocarboxamide synthase: J4G43_000125, J4G43_034315.
9) 1-(5'-Phosphoribosyl)-5-amino-4-(N-succinocarboxamide)-imidazole <=> 1-(5'-Phosphoribosyl)-5-amino-4-imidazolecarboxamide. 1-(5'-Phosphoribosyl)-5-amino-4-(N-succinocarboxamide)-imidazole <=> Fumarate + 1-(5'-Phosphoribosyl)-5-amino-4-imidazolecarboxamide (R04559, EC 4.3.2.2). Catalysed by adenylosuccinate lyase: purB (J4G43_034120).
10) 1-(5'-Phosphoribosyl)-5-amino-4-imidazolecarboxamide <=> 1-(5'-Phosphoribosyl)-5-formamido-4-imidazolecarboxamide. 10-Formyltetrahydrofolate + 1-(5'-Phosphoribosyl)-5-amino-4-imidazolecarboxamide <=> Tetrahydrofolate + 1-(5'-Phosphoribosyl)-5-formamido-4-imidazolecarboxamide (R04560, EC 2.1.2.3). Catalysed by phosphoribosylaminoimidazolecarboxamide formyltransferase / IMP cyclohydrolase: purH (J4G43_001455).
11) 1-(5'-Phosphoribosyl)-5-formamido-4-imidazolecarboxamide <=> IMP. IMP + H2O <=> 1-(5'-Phosphoribosyl)-5-formamido-4-imidazolecarboxamide (R01127, EC 3.5.4.10). Catalysed by phosphoribosylaminoimidazolecarboxamide formyltransferase / IMP cyclohydrolase: purH.

## Glycolysis (Embden-Meyerhof pathway), glucose => pyruvate (module M00001, complete in this genome)
1) alpha-D-Glucose <=> alpha-D-Glucose 6-phosphate. ATP + alpha-D-Glucose <=> ADP + alpha-D-Glucose 6-phosphate (R01786, EC 2.7.1.2). Catalysed by glucokinase: glk (J4G43_027375). Alternatively: Polyphosphate + alpha-D-Glucose <=> Polyphosphate + alpha-D-Glucose 6-phosphate (R02189, EC 2.7.1.63). Catalysed by polyphosphate glucokinase: J4G43_010605.
2) alpha-D-Glucose 6-phosphate <=> D-Fructose 6-phosphate. Reaction R13199 (J4G43_041600), as in step 9 of module M00004.
3) D-Fructose 6-phosphate <=> D-Fructose 1,6-bisphosphate. ATP + D-Fructose 6-phosphate <=> ADP + D-Fructose 1,6-bisphosphate (R00756, EC 2.7.1.11). Catalysed by ATP-dependent phosphofructokinase / diphosphate-dependent phosphofructokinase: J4G43_012460.
4) D-Fructose 1,6-bisphosphate <=> Glycerone phosphate + D-Glyceraldehyde 3-phosphate. Reaction R01068 (J4G43_046215, fba), as in step 5 of module M00165.
5) Glycerone phosphate <=> D-Glyceraldehyde 3-phosphate. Reaction R01015 (tpiA), as in step 4 of module M00165.
6) D-Glyceraldehyde 3-phosphate <=> 3-Phospho-D-glyceroyl phosphate. Reaction R01061 (gap), as in step 3 of module M00165.
7) 3-Phospho-D-glyceroyl phosphate <=> 3-Phospho-D-glycerate. Reaction R01512 (J4G43_046205), as in step 2 of module M00165.
8) 3-Phospho-D-glycerate <=> 2-Phospho-D-glycerate. 2-Phospho-D-glycerate <=> 3-Phospho-D-glycerate (R01518, EC 5.4.2.11). Catalysed by 2,3-bisphosphoglycerate-dependent phosphoglycerate mutase: J4G43_000920.
9) 2-Phospho-D-glycerate <=> Phosphoenolpyruvate. 2-Phospho-D-glycerate <=> Phosphoenolpyruvate + H2O (R00658, EC 4.2.1.11). Catalysed by enolase 1/2/3: eno (J4G43_028985).
10) Phosphoenolpyruvate <=> Pyruvate. ATP + Pyruvate <=> ADP + Phosphoenolpyruvate (R00200, EC 2.7.1.40). Catalysed by pyruvate kinase: pyk (J4G43_009725).

## Cobalamin biosynthesis, aerobic, uroporphyrinogen III => precorrin 2 => cobyrinate a,c-diamide (module M00925, complete in this genome)
1) Uroporphyrinogen III <=> Precorrin 2. 2 S-Adenosyl-L-methionine + Uroporphyrinogen III <=> 2 S-Adenosyl-L-homocysteine + Precorrin 2 (R03194, EC 2.1.1.107). Catalysed by uroporphyrin-III C-methyltransferase / precorrin-2 dehydrogenase / sirohydrochlorin ferrochelatase: cysG (J4G43_046430); uroporphyrin-III C-methyltransferase: cobA (J4G43_018890).
2) Precorrin 2 <=> Precorrin 3A. S-Adenosyl-L-methionine + Precorrin 2 <=> S-Adenosyl-L-homocysteine + Precorrin 3A + H+ (R03948, EC 2.1.1.130). Catalysed by precorrin-2/cobalt-factor-2 C20-methyltransferase: J4G43_018855.
3) Precorrin 3A <=> Precorrin 3B. Precorrin 3A + Oxygen + NADH + H+ <=> Precorrin 3B + NAD+ + H2O (R05217, EC 1.14.13.83). Catalysed by precorrin-3B synthase: cobG (J4G43_018845).
4) Precorrin 3B <=> Precorrin 4. S-Adenosyl-L-methionine + Precorrin 3B <=> S-Adenosyl-L-homocysteine + Precorrin 4 (R05180, EC 2.1.1.131). Catalysed by precorrin-3B C17-methyltransferase / cobalt-factor III methyltransferase: cobJ (J4G43_018860).
5) Precorrin 4 <=> Precorrin 5. S-Adenosyl-L-methionine + Precorrin 4 <=> S-Adenosyl-L-homocysteine + Precorrin 5 (R05181, EC 2.1.1.133). Catalysed by precorrin-4/cobalt-precorrin-4 C11-methyltransferase: cobM (J4G43_018880).
6) Precorrin 5 <=> Precorrin 6X. Precorrin 6X + Acetate + S-Adenosyl-L-homocysteine <=> Precorrin 5 + S-Adenosyl-L-methionine + H2O (R05219, EC 2.1.1.152). Catalysed by precorrin-6A synthase: cobF (J4G43_018900).
7) Precorrin 6X <=> Precorrin 6Y. Precorrin 6Y + NADP+ <=> Precorrin 6X + NADPH + H+ (R05150, EC 1.3.1.54). Catalysed by precorrin-6A/cobalt-precorrin-6A reductase: J4G43_018865.
8) Precorrin 6Y <=> Precorrin 8X. 2 S-Adenosyl-L-methionine + Precorrin 6Y <=> 2 S-Adenosyl-L-homocysteine + Precorrin 8X + CO2 (R05149, EC 2.1.1.132). Catalysed by precorrin-6B C5,15-methyltransferase / cobalt-precorrin-6B C5,C15-methyltransferase: cbiT (J4G43_018870).
9) Precorrin 8X <=> Hydrogenobyrinate (R05177, EC 5.4.99.61). Catalysed by precorrin-8X/cobalt-precorrin-8 methylmutase: J4G43_018850.
10) Hydrogenobyrinate <=> Hydrogenobyrinate a,c diamide. Hydrogenobyrinate + 2 L-Glutamine + 2 ATP + 2 H2O <=> Hydrogenobyrinate a,c diamide + 2 Orthophosphate + 2 L-Glutamate + 2 ADP (R05224, EC 6.3.5.9). Catalysed by cobyrinic acid a,c-diamide synthase: J4G43_018885.
11) Hydrogenobyrinate a,c diamide <=> Cob(II)yrinate a,c diamide. Hydrogenobyrinate a,c diamide + Cobalt ion + ATP + H2O <=> Cob(II)yrinate a,c diamide + Orthophosphate + ADP + H+ (R05227, EC 6.6.1.2). Catalysed by cobaltochelatase CobN: cobN (J4G43_018840); cobaltochelatase CobS: cobS (J4G43_050230); cobaltochelatase CobT: cobT (J4G43_050220).

## Histidine biosynthesis, PRPP => histidine (module M00026, complete in this genome)
1) 5-Phospho-alpha-D-ribose 1-diphosphate <=> 1-(5-Phospho-D-ribosyl)-ATP. 1-(5-Phospho-D-ribosyl)-ATP + Diphosphate <=> ATP + 5-Phospho-alpha-D-ribose 1-diphosphate (R01071, EC 2.4.2.17). Catalysed by ATP phosphoribosyltransferase: hisG (J4G43_008255); ATP phosphoribosyltransferase regulatory subunit: J4G43_008260.
2) 1-(5-Phospho-D-ribosyl)-ATP <=> Phosphoribosyl-AMP. 1-(5-Phospho-D-ribosyl)-ATP + H2O <=> Phosphoribosyl-AMP + Diphosphate (R04035, EC 3.6.1.31). Catalysed by phosphoribosyl-ATP pyrophosphohydrolase: J4G43_001090, hisE (J4G43_006285).
3) Phosphoribosyl-AMP <=> 5-(5-Phospho-D-ribosylaminoformimino)-1-(5-phosphoribosyl)-imidazole-4-carboxamide. Phosphoribosyl-AMP + H2O <=> 5-(5-Phospho-D-ribosylaminoformimino)-1-(5-phosphoribosyl)-imidazole-4-carboxamide (R04037, EC 3.5.4.19). Catalysed by phosphoribosyl-AMP cyclohydrolase: hisI (J4G43_033160).
4) 5-(5-Phospho-D-ribosylaminoformimino)-1-(5-phosphoribosyl)-imidazole-4-carboxamide <=> N-(5'-Phospho-D-1'-ribulosylformimino)-5-amino-1-(5''-phospho-D-ribosyl)-4-imidazolecarboxamide (R04640, EC 5.3.1.16). Catalysed by phosphoribosylformimino-5-aminoimidazole carboxamide ribotide isomerase: hisA (J4G43_001100).
5) N-(5'-Phospho-D-1'-ribulosylformimino)-5-amino-1-(5''-phospho-D-ribosyl)-4-imidazolecarboxamide <=> D-erythro-1-(Imidazol-4-yl)glycerol 3-phosphate. N-(5'-Phospho-D-1'-ribulosylformimino)-5-amino-1-(5''-phospho-D-ribosyl)-4-imidazolecarboxamide + L-Glutamine <=> D-erythro-1-(Imidazol-4-yl)glycerol 3-phosphate + 1-(5'-Phosphoribosyl)-5-amino-4-imidazolecarboxamide + L-Glutamate (R04558, EC 4.3.2.10). Catalysed by imidazole glycerol-phosphate synthase subunit HisF: hisF (J4G43_001095); imidazole glycerol-phosphate synthase subunit HisH: hisH (J4G43_001105).
6) D-erythro-1-(Imidazol-4-yl)glycerol 3-phosphate <=> 3-(Imidazol-4-yl)-2-oxopropyl phosphate. D-erythro-1-(Imidazol-4-yl)glycerol 3-phosphate <=> 3-(Imidazol-4-yl)-2-oxopropyl phosphate + H2O (R03457, EC 4.2.1.19). Catalysed by imidazoleglycerol-phosphate dehydratase: hisB (J4G43_001115).
7) 3-(Imidazol-4-yl)-2-oxopropyl phosphate <=> L-Histidinol phosphate. L-Histidinol phosphate + 2-Oxoglutarate <=> 3-(Imidazol-4-yl)-2-oxopropyl phosphate + L-Glutamate (R03243, EC 2.6.1.9). Catalysed by histidinol-phosphate aminotransferase: J4G43_006990.
8) L-Histidinol phosphate <=> L-Histidinol. L-Histidinol phosphate + H2O <=> L-Histidinol + Orthophosphate (R03013, EC 3.1.3.15). Catalysed by histidinol-phosphatase: hisN (J4G43_007570).
9) L-Histidinol <=> L-Histidinal. L-Histidinol + NAD+ <=> L-Histidinal + NADH + H+ (R03012, EC 1.1.1.23). Catalysed by histidinol dehydrogenase: hisD (J4G43_005085).
10) L-Histidinal <=> L-Histidine. L-Histidinal + H2O + NAD+ <=> L-Histidine + NADH + H+ (R01163, EC 1.1.1.23). Catalysed by histidinol dehydrogenase: hisD.

## Lysine biosynthesis, succinyl-DAP pathway, aspartate => lysine (module M00016, complete in this genome)
1) L-Aspartate <=> 4-Phospho-L-aspartate. ATP + L-Aspartate <=> ADP + 4-Phospho-L-aspartate (R00480, EC 2.7.2.4). Catalysed by aspartate kinase: J4G43_012355, J4G43_050405.
2) 4-Phospho-L-aspartate <=> L-Aspartate 4-semialdehyde. L-Aspartate 4-semialdehyde + Orthophosphate + NADP+ <=> 4-Phospho-L-aspartate + NADPH + H+ (R02291, EC 1.2.1.11). Catalysed by aspartate-semialdehyde dehydrogenase: J4G43_001870, J4G43_028330.
3) L-Aspartate 4-semialdehyde <=> (2S,4S)-4-Hydroxy-2,3,4,5-tetrahydrodipicolinate. L-Aspartate 4-semialdehyde + Pyruvate <=> (2S,4S)-4-Hydroxy-2,3,4,5-tetrahydrodipicolinate + H2O (R10147, EC 4.3.3.7). Catalysed by 4-hydroxy-tetrahydrodipicolinate synthase: J4G43_004530, J4G43_014790, J4G43_015500, J4G43_021475, J4G43_030045, dapA (J4G43_030675), J4G43_032045, dapA (J4G43_041740).
4) (2S,4S)-4-Hydroxy-2,3,4,5-tetrahydrodipicolinate <=> 2,3,4,5-Tetrahydrodipicolinate. 2,3,4,5-Tetrahydrodipicolinate + NAD+ + H2O <=> (2S,4S)-4-Hydroxy-2,3,4,5-tetrahydrodipicolinate + NADH + H+ (R04198, EC 1.17.1.8). Catalysed by 4-hydroxy-tetrahydrodipicolinate reductase: dapB (J4G43_000925). Alternatively: 2,3,4,5-Tetrahydrodipicolinate + NADP+ + H2O <=> (2S,4S)-4-Hydroxy-2,3,4,5-tetrahydrodipicolinate + NADPH + H+ (R04199, EC 1.17.1.8). Catalysed by 4-hydroxy-tetrahydrodipicolinate reductase: dapB.
5) 2,3,4,5-Tetrahydrodipicolinate <=> N-Succinyl-2-L-amino-6-oxoheptanedioate. Succinyl-CoA + 2,3,4,5-Tetrahydrodipicolinate + H2O <=> CoA + N-Succinyl-2-L-amino-6-oxoheptanedioate (R04365, EC 2.3.1.117). Catalysed by 2,3,4,5-tetrahydropyridine-2,6-dicarboxylate N-succinyltransferase: dapD (J4G43_004325).
6) N-Succinyl-2-L-amino-6-oxoheptanedioate <=> N-Succinyl-LL-2,6-diaminoheptanedioate. N-Succinyl-LL-2,6-diaminoheptanedioate + 2-Oxoglutarate <=> N-Succinyl-2-L-amino-6-oxoheptanedioate + L-Glutamate (R04475, EC 2.6.1.17). Catalysed by acetylornithine/N-succinyldiaminopimelate aminotransferase: J4G43_003875, J4G43_027535; N-succinyldiaminopimelate aminotransferase: J4G43_020975.
7) N-Succinyl-LL-2,6-diaminoheptanedioate <=> LL-2,6-Diaminoheptanedioate. N-Succinyl-LL-2,6-diaminoheptanedioate + H2O <=> Succinate + LL-2,6-Diaminoheptanedioate (R02734, EC 3.5.1.18). Catalysed by succinyl-diaminopimelate desuccinylase: dapE (J4G43_004315).
8) LL-2,6-Diaminoheptanedioate <=> meso-2,6-Diaminoheptanedioate (R02735, EC 5.1.1.7). Catalysed by diaminopimelate epimerase: dapF (J4G43_002005).
9) meso-2,6-Diaminoheptanedioate <=> L-Lysine. meso-2,6-Diaminoheptanedioate <=> L-Lysine + CO2 (R00451, EC 4.1.1.20). Catalysed by diaminopimelate decarboxylase: lysA (J4G43_006920), J4G43_017870.

## Cobalamin biosynthesis, cobyrinate a,c-diamide => cobalamin (module M00122, complete in this genome)
1) Cob(II)yrinate a,c diamide <=> Adenosyl cobyrinate a,c diamide. 2 ATP + 2 Cob(II)yrinate a,c diamide + [Reduced NADPH---hemoprotein reductase] <=> 2 Triphosphate + 2 Adenosyl cobyrinate a,c diamide + [Oxidized NADPH---hemoprotein reductase] (R12184, EC 2.5.1.17). Catalysed by cob(I)alamin adenosyltransferase: J4G43_006880; cob(I)alamin adenosyltransferase: cobO (J4G43_018825).
2) Adenosyl cobyrinate a,c diamide <=> Adenosyl cobyrinate hexaamide. Adenosyl cobyrinate a,c diamide + 4 L-Glutamine + 4 ATP + 4 H2O <=> Adenosyl cobyrinate hexaamide + 4 L-Glutamate + 4 Orthophosphate + 4 ADP (R05225, EC 6.3.5.10). Catalysed by adenosylcobyric acid synthase: J4G43_018820.
3) Adenosyl cobyrinate hexaamide <=> Adenosyl cobinamide. ATP + Adenosyl cobyrinate hexaamide + (R)-1-Aminopropan-2-ol <=> ADP + Orthophosphate + Adenosyl cobinamide (R07302, EC 6.3.1.10). Catalysed by cobalamin biosynthesis protein CobC: cobD (J4G43_018815); adenosylcobinamide-phosphate synthase: cbiB (J4G43_018810).
4) Adenosyl cobinamide <=> Adenosyl cobinamide phosphate. Adenosyl cobinamide + ATP <=> Adenosyl cobinamide phosphate + ADP (R05221, EC 2.7.1.156). Catalysed by adenosylcobinamide kinase / adenosylcobinamide-phosphate guanylyltransferase: cobU (J4G43_018805). Alternatively: Adenosyl cobinamide + GTP <=> Adenosyl cobinamide phosphate + GDP (R06558, EC 2.7.1.156). Catalysed by adenosylcobinamide kinase / adenosylcobinamide-phosphate guanylyltransferase: cobU.
Alternative to steps 3-4: Adenosyl cobyrinate hexaamide <=> Adenosyl cobinamide phosphate. Adenosyl cobyrinate hexaamide + D-1-Aminopropan-2-ol O-phosphate + ATP <=> Adenosyl cobinamide phosphate + ADP + Orthophosphate (R06529, EC 6.3.1.10). Catalysed by cobalamin biosynthesis protein CobC: cobD; adenosylcobinamide-phosphate synthase: cbiB.
5) Adenosyl cobinamide phosphate <=> Adenosine-GDP-cobinamide. Adenosyl cobinamide phosphate + GTP <=> Adenosine-GDP-cobinamide + Diphosphate (R05222, EC 2.7.7.62). Catalysed by adenosylcobinamide kinase / adenosylcobinamide-phosphate guanylyltransferase: cobU.
6) New starting compound: Dimethylbenzimidazole <=> N1-(5-Phospho-alpha-D-ribosyl)-5,6-dimethylbenzimidazole. Nicotinate D-ribonucleotide + Dimethylbenzimidazole <=> Nicotinate + N1-(5-Phospho-alpha-D-ribosyl)-5,6-dimethylbenzimidazole + H+ (R04148, EC 2.4.2.21). Catalysed by nicotinate-nucleotide--dimethylbenzimidazole phosphoribosyltransferase: cobT (J4G43_018905).
7) N1-(5-Phospho-alpha-D-ribosyl)-5,6-dimethylbenzimidazole <=> alpha-Ribazole. N1-(5-Phospho-alpha-D-ribosyl)-5,6-dimethylbenzimidazole + H2O <=> alpha-Ribazole + Orthophosphate (R04594, EC 3.1.3.73). Catalysed by alpha-ribazole phosphatase: J4G43_018910, J4G43_032495.
8) Adenosine-GDP-cobinamide + alpha-Ribazole <=> Cobamide coenzyme. Cobamide coenzyme + GMP <=> Adenosine-GDP-cobinamide + alpha-Ribazole (R05223, EC 2.7.8.26). Catalysed by adenosylcobinamide-GDP ribazoletransferase: cobS (J4G43_018800).

## Deoxyribonucleotide biosynthesis, ADP/GDP/CDP/UDP => dATP/dGTP/dCTP/dUTP (module M00053, complete in this genome)
1) ADP <=> dADP. dADP + Thioredoxin disulfide + H2O <=> Thioredoxin + ADP (R02017, EC 1.17.4.1). Catalysed by ribonucleoside-diphosphate reductase alpha chain: J4G43_024595, J4G43_028790; ribonucleoside-diphosphate reductase beta chain: J4G43_028785.
2) dADP <=> dATP. ATP + dADP <=> ADP + dATP (R01137, EC 2.7.4.6). Catalysed by nucleoside-diphosphate kinase: ndk (J4G43_023380).
3) New starting compound: GDP <=> dGDP. dGDP + Thioredoxin disulfide + H2O <=> GDP + Thioredoxin (R02019, EC 1.17.4.1). Catalysed by ribonucleoside-diphosphate reductase alpha chain: J4G43_024595, J4G43_028790; ribonucleoside-diphosphate reductase beta chain: J4G43_028785.
4) dGDP <=> dGTP. ATP + dGDP <=> ADP + dGTP (R01857, EC 2.7.4.6). Catalysed by nucleoside-diphosphate kinase: ndk.
5) New starting compound: CDP <=> dCDP. dCDP + Thioredoxin disulfide + H2O <=> Thioredoxin + CDP (R02024, EC 1.17.4.1). Catalysed by ribonucleoside-diphosphate reductase alpha chain: J4G43_024595, J4G43_028790; ribonucleoside-diphosphate reductase beta chain: J4G43_028785.
6) dCDP <=> dCTP. ATP + dCDP <=> ADP + dCTP (R02326, EC 2.7.4.6). Catalysed by nucleoside-diphosphate kinase: ndk.
7) New starting compound: UDP <=> dUDP. dUDP + Thioredoxin disulfide + H2O <=> Thioredoxin + UDP (R02018, EC 1.17.4.1). Catalysed by ribonucleoside-diphosphate reductase alpha chain: J4G43_024595, J4G43_028790; ribonucleoside-diphosphate reductase beta chain: J4G43_028785.
8) dUDP <=> dUTP. ATP + dUDP <=> ADP + dUTP (R02331, EC 2.7.4.6). Catalysed by nucleoside-diphosphate kinase: ndk.

## NAD biosynthesis, aspartate => quinolinate => NAD (module M00115, complete in this genome)
1) L-Aspartate <=> Iminoaspartate. L-Aspartate + Oxygen <=> Iminoaspartate + Hydrogen peroxide (R00481, EC 1.4.3.16). Catalysed by L-aspartate oxidase: J4G43_014010. Alternatively: L-Aspartate + NAD+ <=> Iminoaspartate + NADH + H+ (R07410, EC 1.4.1.21). Catalysed by aspartate dehydrogenase: J4G43_039020. Alternatively: L-Aspartate + NADP+ <=> Iminoaspartate + NADPH + H+ (R07407, EC 1.4.1.21). Catalysed by aspartate dehydrogenase: J4G43_039020.
2) Iminoaspartate <=> Quinolinate. Quinolinate + 2 H2O + Orthophosphate <=> Iminoaspartate + Glycerone phosphate (R04292, EC 2.5.1.72). Catalysed by quinolinate synthase: nadA (J4G43_014015).
3) Quinolinate <=> Nicotinate D-ribonucleotide. Nicotinate D-ribonucleotide + Diphosphate + CO2 <=> Quinolinate + 5-Phospho-alpha-D-ribose 1-diphosphate (R03348, EC 2.4.2.19). Catalysed by nicotinate-nucleotide pyrophosphorylase (carboxylating): nadC (J4G43_014005).
4) Nicotinate D-ribonucleotide <=> Deamino-NAD+. ATP + Nicotinate D-ribonucleotide <=> Diphosphate + Deamino-NAD+ (R03005, EC 2.7.7.18). Catalysed by nicotinate-nucleotide adenylyltransferase: J4G43_002245.
5) Deamino-NAD+ <=> NAD+. ATP + Deamino-NAD+ + Ammonia <=> AMP + Diphosphate + NAD+ (R00189, EC 6.3.1.5). Catalysed by NAD+ synthase: J4G43_020850. Alternatively: ATP + Deamino-NAD+ + L-Glutamine + H2O <=> AMP + Diphosphate + NAD+ + L-Glutamate (R00257, EC 6.3.5.1). Catalysed by NAD+ synthase (glutamine-hydrolysing): J4G43_027360.

## PreQ1 biosynthesis, GTP => 7-Aminomethyl-7-deazaguanine (module M00988, complete in this genome)
1) GTP <=> Formamidopyrimidine nucleoside triphosphate. Reaction R00428 (folE), as in step 1 of module M00126.
2) Formamidopyrimidine nucleoside triphosphate <=> 2,5-Diaminopyrimidine nucleoside triphosphate. Reaction R05046 (folE), as in step 2 of module M00126.
3) 2,5-Diaminopyrimidine nucleoside triphosphate <=> 2,5-Diamino-6-(5'-triphosphoryl-3',4'-trihydroxy-2'-oxopentyl)-amino-4-oxopyrimidine. Reaction R05048 (folE), as in step 3 of module M00126.
4) 2,5-Diamino-6-(5'-triphosphoryl-3',4'-trihydroxy-2'-oxopentyl)-amino-4-oxopyrimidine <=> 7,8-Dihydroneopterin 3'-triphosphate. Reaction R04639 (folE), as in step 4 of module M00126.
5) 7,8-Dihydroneopterin 3'-triphosphate <=> 6-Carboxy-5,6,7,8-tetrahydropterin. 7,8-Dihydroneopterin 3'-triphosphate + H2O <=> 6-Carboxy-5,6,7,8-tetrahydropterin + Acetaldehyde + Triphosphate (R09959, EC 4.1.2.50). Catalysed by 6-pyruvoyltetrahydropterin/6-carboxytetrahydropterin synthase: J4G43_013660.
6) 6-Carboxy-5,6,7,8-tetrahydropterin <=> 7-Carboxy-7-carbaguanine. 6-Carboxy-5,6,7,8-tetrahydropterin <=> 7-Carboxy-7-carbaguanine + Ammonia (R10002, EC 4.3.99.3). Catalysed by 7-carboxy-7-deazaguanine synthase: queE (J4G43_013665).
7) 7-Carboxy-7-carbaguanine <=> 7-Cyano-7-carbaguanine. 2 ATP + Ammonia + 7-Carboxy-7-carbaguanine <=> 2 AMP + 2 Diphosphate + 7-Cyano-7-carbaguanine (R09978, EC 6.3.4.20). Catalysed by 7-cyano-7-deazaguanine synthase: queC (J4G43_026525).
8) 7-Cyano-7-carbaguanine <=> 7-Aminomethyl-7-carbaguanine. 7-Aminomethyl-7-carbaguanine + 2 NADP+ <=> 7-Cyano-7-carbaguanine + 2 NADPH + 2 H+ (R07605, EC 1.7.1.13). Catalysed by 7-cyano-7-deazaguanine reductase: queF (J4G43_028995).

## Shikimate pathway, phosphoenolpyruvate + erythrose-4P => chorismate (module M00022, complete in this genome)
1) Phosphoenolpyruvate + D-Erythrose 4-phosphate <=> 2-Dehydro-3-deoxy-D-arabino-heptonate 7-phosphate. Phosphoenolpyruvate + D-Erythrose 4-phosphate + H2O <=> 2-Dehydro-3-deoxy-D-arabino-heptonate 7-phosphate + Orthophosphate (R01826, EC 2.5.1.54). Catalysed by 3-deoxy-7-phosphoheptulonate synthase: J4G43_020840, J4G43_025225.
2) 2-Dehydro-3-deoxy-D-arabino-heptonate 7-phosphate <=> 3-Dehydroquinate. 2-Dehydro-3-deoxy-D-arabino-heptonate 7-phosphate <=> 3-Dehydroquinate + Orthophosphate (R03083, EC 4.2.3.4). Catalysed by 3-dehydroquinate synthase: aroB (J4G43_050270).
3) 3-Dehydroquinate <=> 3-Dehydroshikimate. 3-Dehydroquinate <=> 3-Dehydroshikimate + H2O (R03084, EC 4.2.1.10). Catalysed by 3-dehydroquinate dehydratase II: aroQ (J4G43_024700), J4G43_040305, aroQ (J4G43_048415).
4) 3-Dehydroshikimate <=> Shikimate. Shikimate + NADP+ <=> 3-Dehydroshikimate + NADPH + H+ (R02413, EC 1.1.1.25). Catalysed by shikimate dehydrogenase: J4G43_008920.
5) Shikimate <=> Shikimate 3-phosphate. ATP + Shikimate <=> ADP + Shikimate 3-phosphate (R02412, EC 2.7.1.71). Catalysed by shikimate kinase: J4G43_050275.
6) Shikimate 3-phosphate <=> 5-O-(1-Carboxyvinyl)-3-phosphoshikimate. Phosphoenolpyruvate + Shikimate 3-phosphate <=> Orthophosphate + 5-O-(1-Carboxyvinyl)-3-phosphoshikimate (R03460, EC 2.5.1.19). Catalysed by 3-phosphoshikimate 1-carboxyvinyltransferase: aroA (J4G43_000520).
